Monoterpenoid biosynthesis in Campylobacter coli 15-537360
Subsystem of 1358410.3 (emmamglass/Bacterial_Pathogens_GENRE_Database), a genome-scale metabolic model of Campylobacter coli 15-537360. It holds 3 reactions and 1 gene.
The model file names no subsystems; reactions are grouped by the subsystem or pathway that their identifiers have in BiGG, VMH, KEGG or MetaCyc, so a group may be only a fragment of its pathway.

1. (-)-Limonene,NADPH:oxygen oxidoreductase (6-hydroxylating) (rxn01786_c), EC 1.14.13.48
   Limonene + NADPH + O2 + H+ -> (-)-trans-Carveol + H2O + NADP  (cytosol)
   Genes: ag:AAC25032

2. Carveol Dehydrogenase (rxn19263_c), EC 1.1.1.243
   NADP + (-)-trans-Carveol <-> Carvol + NADPH + H+  (cytosol)
   Genes: ag:AAC25032

3. (-)-Limonene,NADPH:oxygen oxidoreductase (7-hydroxylating) (rxn01788_c), EC 1.14.13.49
   NADPH + O2 + H+ + Limonene -> Perillyl alcohol + H2O + NADP  (cytosol)
   Genes: ag:AAC25032